output_orthofinder_from_LF82 (PaulineGHG/aucomana): peptidoglycan recycling II
Organism: an organism or community that the file does not name
3 reactions and 3 genes.

1. Beta-hexosaminidase (RXN0-5226)
   N-acetyl-β-D-glucosamine-1,6-anhydro-N-acetyl-β-D-muramate + H2O => N-acetyl-β-D-glucosamine + 1,6-anhydro-N-acetyl-β-muramate  (cytosol)
   Genes: EC042_1177

2. Anhydro-N-acetylmuramic acid kinase (RXN0-4621)
   1,6-anhydro-N-acetyl-β-muramate + ATP + H2O => H+ + N-acetyl-D-muramate 6-phosphate + ADP  (cytosol)
   Genes: EC042_1809

3. Muramoyltetrapeptide carboxypeptidase (RXN0-5227)
   L-alanyl-γ-D-glutamyl-meso-2,6-diaminopimeloyl-D-alanine + H2O => L-alanyl-γ-D-glutamyl-meso-diaminopimelate + D-alanine  (cytosol)
   Genes: EC042_1243